A KEGG organism pathway
Organism: Staphylococcus aureus subsp. aureus ST228/18583 (MRSA) (Prokaryotes > Bacteria > Bacilli > Staphylococcus)
Genes are placed on KEGG's reference pathway by orthology. The organism may not use every step.

Reaction sequence 1:
(1) Acetyl-CoA <=> Acetyl phosphate. Acetyl-CoA + Orthophosphate <=> CoA + Acetyl phosphate (R00230, EC 2.3.1.8). Catalysed by phosphate acetyltransferase: pta (SAI8T7_1004530).
(2) Acetyl phosphate <=> Acetate. ATP + Acetate <=> ADP + Acetyl phosphate (R00315, EC 2.7.2.1). Catalysed by acetate kinase: ackA (SAI8T7_1012500).

Further reactions:
L-Glutamate => 2-Oxoglutarate. L-Glutamate + NAD+ + H2O <=> 2-Oxoglutarate + Ammonia + NADH + H+ (R00243, EC 1.4.1.2). Catalysed by glutamate dehydrogenase: gluD (SAI8T7_1006700).
Taurine => 5-L-Glutamyl-taurine. (5-L-Glutamyl)-peptide + Taurine <=> Peptide + 5-L-Glutamyl-taurine (R01687, EC 2.3.2.2). Catalysed by gamma-glutamyltranspeptidase / glutathione hydrolase: SAI8T7_1001560.
L-Alanine <=> Pyruvate. L-Alanine + NAD+ + H2O <=> Pyruvate + Ammonia + NADH + H+ (R00396, EC 1.4.1.1). Catalysed by alanine dehydrogenase: SAI8T7_1010400, SAI8T7_1012480.

This pathway is Taurine and hypotaurine metabolism - Staphylococcus aureus subsp. aureus ST228/18583 (MRSA).
KEGG pathway sauy00430
Class: Metabolism > Metabolism of other amino acids

Modules complete in this genome:
Phosphate acetyltransferase-acetate kinase pathway, acetyl-CoA => acetate (M00579)
